KBase model GCF_000255535.1: Naphthalene degradation
Organism: Rahnella aquatilis HX2
3 reactions and 1 gene.
The model file names no subsystems; reactions are grouped by the subsystem or pathway that their identifiers have in BiGG, VMH, KEGG or MetaCyc, so a group may be only a fragment of its pathway.

- NADH + O2 + 2 H+ + 3-Methylsalicylate -> H2O + NAD + CO2 + 3-Methylcatechol in the cytosol. salicylate,NADH:oxygen oxidoreductase (1-hydroxylating,decarboxylating) (EC 1.14.13.1), encoded by Q7S_RS20450. KEGG R06915.
- NADH + O2 + 2 H+ + m-Cresotic acid -> H2O + NAD + CO2 + 4-Methylcatechol in the cytosol. salicylate,NADH:oxygen oxidoreductase (1-hydroxylating,decarboxylating) (EC 1.14.13.1), encoded by Q7S_RS20450. KEGG R06939.
- NADH + O2 + 2 H+ + 4-Hydroxymethylsalicylate -> H2O + NAD + CO2 + 4-Hydroxymethylcatechol in the cytosol. salicylate,NADH:oxygen oxidoreductase (1-hydroxylating,decarboxylating) (EC 1.14.13.1), encoded by Q7S_RS20450. KEGG R06936.